Path2Models BMID000000140243: Propanoate metabolism
Organism: Legionella longbeachae serogroup 1 (strain NSW150)
22 reactions and 24 genes.
The model assigns no subsystems; reactions are grouped by the KEGG pathway of their KEGG reaction, so a group may be only a fragment of its pathway. Arrows are two-way because the pipeline did not curate directions.

1. Acetyl-CoA:acetyl-CoA C-acetyltransferase, EC 2.3.1.16, 2.3.1.9
   CoA + acetoacetyl-CoA(4-) <=> 2 acetyl-CoA(4-)  (intracellular)
   Genes: LLO_RS05515 [LLO_1078] or LLO_RS09270 [LLO_1817]

2. 3-Oxopropanoate:NAD+ oxidoreductase (decarboxylating, CoA-acetylating), EC 1.2.1.-, 1.2.1.18, 1.2.1.27
   CoA + 3-oxopropanoate + NAD(+) <=> NADH(2-) + CO(2) + acetyl-CoA(4-)  (intracellular)
   Genes: LLO_RS16520 [LLO_3271]

3. 3-Oxopropanoate:NADP+ oxidoreductase (decarboxylating, CoA-acetylating), EC 1.2.1.-, 1.2.1.18
   CO(2) + acetyl-CoA(4-) + NADPH <=> CoA + 3-oxopropanoate + NADP(+)  (intracellular)
   Genes: LLO_RS16520 [LLO_3271] or MetaCyc_GJAR_2398_MONOMER

4. 3-oxopropanoate:NADP+ oxidoreductase (CoA-malonylating), EC 1.2.1.-, 1.2.1.18, 1.2.1.75
   H(+) + malonyl-CoA(5-) + NADPH <=> CoA + 3-oxopropanoate + NADP(+)  (intracellular)
   Genes: LLO_RS16520 [LLO_3271]

5. 3-hydroxypropanoate:NAD+ oxidoreductase, EC 1.1.1.59
   H(+) + NADH(2-) + 3-oxopropanoate <=> NAD(+) + 3-hydroxypropanoate  (intracellular)

6. (S)-Methylmalonate semialdehyde:NAD+ oxidoreductase (CoA-propanoylating), EC 1.2.1.27
   CoA + NAD(+) + (S)-methylmalonate semialdehyde <=> NADH(2-) + CO(2) + propionyl-CoA(4-)  (intracellular)
   Genes: LLO_RS16520 [LLO_3271]

7. Acetoacetate carboxy-lyase (acetone-forming), EC 4.1.1.4
   H(+) + acetoacetate <=> CO(2) + acetone  (intracellular)
   Genes: LLO_RS03210 [LLO_0619] or LLO_RS08930 [LLO_1749]

8. 3-Oxopropanoate:NAD+ oxidoreductase (decarboxylating, CoA-acetylating), EC 1.2.1.18
   H(+) + NADH(2-) + (R)-methylmalonyl-CoA(5-) <=> CoA + NAD(+) + (S)-methylmalonate semialdehyde  (intracellular)
   Genes: LLO_RS16520 [LLO_3271]

9. Propane-1,3-diol:NAD+ 1-oxidoreductase, EC 1.1.1.1, 1.1.1.202
   H(+) + NADH(2-) + propanal <=> propan-1-ol + NAD(+)  (intracellular)
   Genes: MetaCyc_GJAR_1191_MONOMER or MetaCyc_GJAR_1679_MONOMER or MetaCyc_GJAR_2665_MONOMER

10. propanoyl-CoA:phosphate propanoyltransferase, EC 2.3.1.8, 2.3.1.n10
   CoA + propanoyl phosphate <=> propionyl-CoA(4-) + phosphate  (intracellular)
   Genes: LLO_RS11995 [LLO_2361]

11. Propionyladenylate:CoA propionyltransferase, EC 6.2.1.1, 6.2.1.17
   H(+) + AMP + propionyl-CoA(4-) <=> CoA + propanoyl-AMP(1-)  (intracellular)
   Genes: acs [LLO_3273]

12. ATP:propanoate adenylyltransferase, EC 2.8.3.1, 6.2.1.1, 6.2.1.17
   H(+) + ATP + propionate <=> diphosphate(3-) + propanoyl-AMP(1-)  (intracellular)
   Genes: acs [LLO_3273]

13. propanoyl-CoA:oxaloacetate C-propanoyltransferase (thioester-hydrolysing, 1-carboxyethyl-forming), EC 2.3.3.5, 4.1.3.31
   H2O + oxaloacetate + propionyl-CoA(4-) <=> H(+) + (2R,3S)-2-methylcitrate + CoA  (intracellular)
   Genes: prpC [LLO_1556]

14. 2-Hydroxybutane-1,2,3-tricarboxylate hydro-lyase, EC 4.2.1.79
   (2R,3S)-2-methylcitrate <=> (Z)-but-2-ene-1,2,3-tricarboxylate + H2O  (intracellular)
   Genes: LLO_RS07965 [LLO_1557]

15. (2S,3R)-3-Hydroxybutane-1,2,3-tricarboxylate hydro-lyase, EC 4.2.1.99
   (2S,3R)-3-hydroxybutane-1,2,3-tricarboxylate <=> (Z)-but-2-ene-1,2,3-tricarboxylate + H2O  (intracellular)

16. Acetyl-CoA:carbon-dioxide ligase (ADP-forming), EC 6.4.1.2
   H(+) + malonyl-CoA(5-) + ADP + phosphate <=> acetyl-CoA(4-) + ATP + bicarbonate  (intracellular)
   Genes: LLO_RS10535 [LLO_2068] or accD [LLO_2342] or accB [LLO_2724] or accC [LLO_2725]

17. 3-Hydroxypropionyl-CoA hydro-lyase, EC 4.2.1.116, 4.2.1.17
   H2O + acryloyl-CoA(4-) <=> 3-hydroxypropanoyl-CoA(4-)  (intracellular)
   Genes: LLO_RS09265 [LLO_1816]

18. ATP:propanoate phosphotransferase, EC 2.7.2.1, 2.7.2.15
   ATP + propionate <=> propanoyl phosphate + ADP  (intracellular)
   Genes: LLO_RS11990 [LLO_2360]

19. 1-aminocyclopropane-1-carboxylate aminohydrolase (isomerizing), EC 3.5.99.7
   NH4(+) + 2-oxobutanoate <=> 1-aminocyclopropanecarboxylic acid zwitterion + H2O  (intracellular)
   Genes: MetaCyc_GJAR_1560_MONOMER

20. Succinate:CoA ligase (ADP-forming), EC 6.2.1.4, 6.2.1.5
   ADP + phosphate + succinyl-CoA(5-) <=> CoA + succinate(2-) + ATP  (intracellular)
   Genes: sucC [LLO_0399] or sucD [LLO_0400]

21. (2S,3R)-3-hydroxybutane-1,2,3-tricarboxylate pyruvate-lyase (succinate-forming), EC 4.1.3.30
   pyruvate + succinate(2-) <=> (2S,3R)-3-hydroxybutane-1,2,3-tricarboxylate  (intracellular)
   Genes: prpB [LLO_1555] or MetaCyc_GJAR_1663_MONOMER

22. Succinate:CoA ligase (GDP-forming), EC 6.2.1.4
   H(+) + CoA + succinate(2-) + GTP <=> GDP(2-) + phosphate + succinyl-CoA(5-)  (intracellular)
   Genes: sucC [LLO_0399] or sucD [LLO_0400]